Carbon metabolism - Streptococcus rubneri
KEGG pathway srun01200
Organism: Streptococcus rubneri (Prokaryotes > Bacteria > Bacilli > Streptococcus)
Derived from the reference map by orthology, which does not show that the pathway is active here.
Only part of this genome's gene assignments is listed here.
Class: Pathway map

Glycolysis (Embden-Meyerhof pathway), glucose => pyruvate (module M00001, complete in this genome)
1) alpha-D-Glucose => alpha-D-Glucose 6-phosphate. ATP + alpha-D-Glucose <=> ADP + alpha-D-Glucose 6-phosphate (R01786, EC 2.7.1.2). Catalysed by glucokinase: LPB404_05910.
2) alpha-D-Glucose 6-phosphate <=> D-Fructose 6-phosphate (R13199, EC 5.3.1.9). Catalysed by glucose-6-phosphate isomerase: LPB404_00155.
3) D-Fructose 6-phosphate => D-Fructose 1,6-bisphosphate. ATP + D-Fructose 6-phosphate <=> ADP + D-Fructose 1,6-bisphosphate (R00756, EC 2.7.1.11). Catalysed by 6-phosphofructokinase 1: pfkA (LPB404_04470).
4) D-Fructose 1,6-bisphosphate <=> Glycerone phosphate + D-Glyceraldehyde 3-phosphate (R01068, EC 4.1.2.13). Catalysed by fructose-bisphosphate aldolase, class II: LPB404_02520.
5) Glycerone phosphate <=> D-Glyceraldehyde 3-phosphate. D-Glyceraldehyde 3-phosphate <=> Glycerone phosphate (R01015, EC 5.3.1.1). Catalysed by triosephosphate isomerase (TIM): tpiA (LPB404_07205).
6) D-Glyceraldehyde 3-phosphate <=> 3-Phospho-D-glyceroyl phosphate. D-Glyceraldehyde 3-phosphate + Orthophosphate + NAD+ <=> 3-Phospho-D-glyceroyl phosphate + NADH + H+ (R01061, EC 1.2.1.12). Catalysed by glyceraldehyde 3-phosphate dehydrogenase (phosphorylating): gap (LPB404_09550).
7) 3-Phospho-D-glyceroyl phosphate <=> 3-Phospho-D-glycerate. ATP + 3-Phospho-D-glycerate <=> ADP + 3-Phospho-D-glyceroyl phosphate (R01512, EC 2.7.2.3). Catalysed by phosphoglycerate kinase: LPB404_09545.
8) 3-Phospho-D-glycerate <=> 2-Phospho-D-glycerate. 2-Phospho-D-glycerate <=> 3-Phospho-D-glycerate (R01518, EC 5.4.2.11). Catalysed by 2,3-bisphosphoglycerate-dependent phosphoglycerate mutase: LPB404_03640.
9) 2-Phospho-D-glycerate <=> Phosphoenolpyruvate. 2-Phospho-D-glycerate <=> Phosphoenolpyruvate + H2O (R00658, EC 4.2.1.11). Catalysed by enolase 1/2/3: eno (LPB404_07095).
10) Phosphoenolpyruvate => Pyruvate. ATP + Pyruvate <=> ADP + Phosphoenolpyruvate (R00200, EC 2.7.1.40). Catalysed by pyruvate kinase: pyk (LPB404_04475).

Pentose phosphate pathway, oxidative phase, glucose-6P => ribulose-5P (module M00006, complete in this genome)
1) beta-D-Glucose 6-phosphate => D-Glucono-1,5-lactone 6-phosphate. beta-D-Glucose 6-phosphate + NADP+ <=> D-Glucono-1,5-lactone 6-phosphate + NADPH + H+ (R02736, EC 1.1.1.363, 1.1.1.49). Catalysed by glucose-6-phosphate 1-dehydrogenase: zwf (LPB404_07350). Alternatively: beta-D-Glucose 6-phosphate + NAD+ <=> D-Glucono-1,5-lactone 6-phosphate + NADH + H+ (R10907, EC 1.1.1.363). Catalysed by glucose-6-phosphate 1-dehydrogenase: zwf.
2) D-Glucono-1,5-lactone 6-phosphate => 6-Phospho-D-gluconate. D-Glucono-1,5-lactone 6-phosphate + H2O <=> 6-Phospho-D-gluconate (R02035, EC 3.1.1.31). Catalysed by 6-phosphogluconolactonase: LPB404_07085.
3) 6-Phospho-D-gluconate => D-Ribulose 5-phosphate. 6-Phospho-D-gluconate + NADP+ <=> D-Ribulose 5-phosphate + CO2 + NADPH + H+ (R01528, EC 1.1.1.44). Catalysed by 6-phosphogluconate dehydrogenase: gndA (LPB404_08350). Alternatively: 6-Phospho-D-gluconate + NAD+ <=> D-Ribulose 5-phosphate + CO2 + NADH + H+ (R10221, EC 1.1.1.343). Catalysed by 6-phosphogluconate dehydrogenase: gndA.

Cysteine biosynthesis, serine => cysteine (module M00021, complete in this genome)
1) L-Serine => O-Acetyl-L-serine. L-Serine + Acetyl-CoA <=> O-Acetyl-L-serine + CoA (R00586, EC 2.3.1.30). Catalysed by serine O-acetyltransferase: cysE (LPB404_09160).
2) O-Acetyl-L-serine + Hydrogen sulfide => L-Cysteine. O-Acetyl-L-serine + Hydrogen sulfide <=> L-Cysteine + Acetate (R00897, EC 2.5.1.47). Catalysed by cysteine synthase: cysK (LPB404_03205).

Phosphate acetyltransferase-acetate kinase pathway, acetyl-CoA => acetate (module M00579, complete in this genome)
1) Acetyl-CoA <=> Acetyl phosphate. Acetyl-CoA + Orthophosphate <=> CoA + Acetyl phosphate (R00230, EC 2.3.1.8). Catalysed by phosphate acetyltransferase: pta (LPB404_05445).
2) Acetyl phosphate <=> Acetate. ATP + Acetate <=> ADP + Acetyl phosphate (R00315, EC 2.7.2.1). Catalysed by acetate kinase: LPB404_01940.

Pentose phosphate pathway (Pentose phosphate cycle) (module M00004, partly present)
1) beta-D-Glucose 6-phosphate => D-Glucono-1,5-lactone 6-phosphate. Reaction R02736 (zwf), as in step 1 of module M00006. Alternatively: Reaction R10907 (zwf), as in step 1 of module M00006.
2) D-Glucono-1,5-lactone 6-phosphate => 6-Phospho-D-gluconate. Reaction R02035 (LPB404_07085), as in step 2 of module M00006.
3) 6-Phospho-D-gluconate => D-Ribulose 5-phosphate. Reaction R01528 (gndA), as in step 3 of module M00006. Alternatively: Reaction R10221 (gndA), as in step 3 of module M00006.
4) D-Ribulose 5-phosphate <=> D-Xylulose 5-phosphate (R01529, EC 5.1.3.1). Catalysed by ribulose-phosphate 3-epimerase: rpe (LPB404_09595).
5) From the product of step 3: D-Ribulose 5-phosphate <=> D-Ribose 5-phosphate. D-Ribose 5-phosphate <=> D-Ribulose 5-phosphate (R01056, EC 5.3.1.6). Catalysed by ribose 5-phosphate isomerase A: rpiA (LPB404_05170).
6) D-Ribose 5-phosphate + D-Xylulose 5-phosphate <=> Sedoheptulose 7-phosphate + D-Glyceraldehyde 3-phosphate. Reaction R01641.
7) Sedoheptulose 7-phosphate + D-Glyceraldehyde 3-phosphate <=> D-Erythrose 4-phosphate + D-Fructose 6-phosphate. Reaction R08575.
8) D-Erythrose 4-phosphate + D-Xylulose 5-phosphate <=> D-Fructose 6-phosphate + D-Glyceraldehyde 3-phosphate. Reaction R01067.
9) D-Fructose 6-phosphate <=> alpha-D-Glucose 6-phosphate. Reaction R13199 (LPB404_00155), as in step 2 of module M00001.
10) alpha-D-Glucose 6-phosphate <=> beta-D-Glucose 6-phosphate (R02739, EC 5.3.1.9). Catalysed by glucose-6-phosphate isomerase: LPB404_00155.

Further reactions
- Acetyl-CoA => Malonyl-CoA. ATP + Acetyl-CoA + HCO3- <=> ADP + Orthophosphate + Malonyl-CoA (R00742, EC 6.4.1.2). Catalysed by acetyl-CoA carboxylase, biotin carboxylase subunit: LPB404_02865; acetyl-CoA carboxylase carboxyl transferase subunit alpha: LPB404_02875; acetyl-CoA carboxylase carboxyl transferase subunit beta: accD (LPB404_02870); acetyl-CoA carboxylase biotin carboxyl carrier protein: accB (LPB404_02855).
- Phosphoenolpyruvate => Oxaloacetate. Orthophosphate + Oxaloacetate <=> H2O + Phosphoenolpyruvate + CO2 (R00345, EC 4.1.1.31). Catalysed by phosphoenolpyruvate carboxylase: ppc (LPB404_07215).
- D-Erythrose 4-phosphate + Glycerone phosphate => Sedoheptulose 1,7-bisphosphate. Sedoheptulose 1,7-bisphosphate <=> Glycerone phosphate + D-Erythrose 4-phosphate (R01829, EC 4.1.2.13). Catalysed by fructose-bisphosphate aldolase, class II: LPB404_02520.
- Glycine => L-Serine. 5,10-Methylenetetrahydrofolate + Glycine + H2O <=> Tetrahydrofolate + L-Serine (R00945, EC 2.1.2.1). Catalysed by glycine hydroxymethyltransferase: LPB404_05700.
- Glycine => Ammonia. Glycine + Tetrahydrofolate + NAD+ <=> 5,10-Methylenetetrahydrofolate + Ammonia + CO2 + NADH + H+ (R01221, EC 1.4.1.27). Catalysed by dihydrolipoyl dehydrogenase: lpdA (LPB404_05585).
- Formate + Tetrahydrofolate => 10-Formyltetrahydrofolate. Tetrahydrofolate + Formate + ATP <=> ADP + Orthophosphate + 10-Formyltetrahydrofolate (R00943, EC 6.3.4.3). Catalysed by formate--tetrahydrofolate ligase: LPB404_05480, LPB404_08785.
- 10-Formyltetrahydrofolate => 5,10-Methenyltetrahydrofolate. 5,10-Methenyltetrahydrofolate + H2O <=> 10-Formyltetrahydrofolate + H+ (R01655, EC 3.5.4.9). Catalysed by methylenetetrahydrofolate dehydrogenase (NADP+) / methenyltetrahydrofolate cyclohydrolase: LPB404_03575; methenyltetrahydrofolate cyclohydrolase: LPB404_08780.
- 5,10-Methenyltetrahydrofolate => 5,10-Methylenetetrahydrofolate. 5,10-Methylenetetrahydrofolate + NADP+ <=> 5,10-Methenyltetrahydrofolate + NADPH (R01220, EC 1.5.1.5). Catalysed by methylenetetrahydrofolate dehydrogenase (NADP+) / methenyltetrahydrofolate cyclohydrolase: LPB404_03575.
- 5,10-Methylenetetrahydrofolate => 5-Methyltetrahydrofolate. 5-Methyltetrahydrofolate + NAD+ <=> 5,10-Methylenetetrahydrofolate + NADH + H+ (R07168, EC 1.5.1.54). Catalysed by methylenetetrahydrofolate reductase (NADH): metF (LPB404_08815).
- Dihydrolipoylprotein => Lipoylprotein. Dihydrolipoylprotein + NAD+ <=> Lipoylprotein + NADH + H+ (R03815, EC 1.8.1.4). Catalysed by dihydrolipoyl dehydrogenase: lpdA.
- D-Ribose 5-phosphate <=> 5-Phospho-alpha-D-ribose 1-diphosphate. ATP + D-Ribose 5-phosphate <=> AMP + 5-Phospho-alpha-D-ribose 1-diphosphate (R01049, EC 2.7.6.1). Catalysed by ribose-phosphate pyrophosphokinase: LPB404_00995, LPB404_05420.
- Pyruvate => Acetyl-CoA. Pyruvate + CoA + NAD+ <=> Acetyl-CoA + CO2 + NADH + H+ (R00209, EC 1.2.1.104). Catalysed by pyruvate dehydrogenase E1 component subunit alpha: LPB404_05570; pyruvate dehydrogenase E1 component subunit beta: LPB404_05575; dihydrolipoyl dehydrogenase: lpdA; pyruvate dehydrogenase E2 component (dihydrolipoyllysine-residue acetyltransferase): LPB404_05580.
- 2-Oxoglutarate => Succinyl-CoA. 2-Oxoglutarate + CoA + NAD+ <=> Succinyl-CoA + CO2 + NADH + H+ (R08549, EC 1.2.1.105). Catalysed by dihydrolipoyl dehydrogenase: lpdA.
- alpha-D-Glucose 6-phosphate <=> beta-D-Fructose 6-phosphate (R02740, EC 5.3.1.9). Catalysed by glucose-6-phosphate isomerase: LPB404_00155.
- L-Serine => Ammonia + Pyruvate. L-Serine <=> Pyruvate + Ammonia (R00220, EC 4.3.1.17, 4.3.1.19). Catalysed by L-serine dehydratase: sdaAB (LPB404_00680), sdaAA (LPB404_00685); threonine dehydratase: ilvA (LPB404_02675).
- Ammonia => Carbamoyl phosphate. ATP + Ammonia + HCO3- <=> ADP + Carbamoyl phosphate + H2O (R00150, EC 2.7.2.2). Catalysed by carbamate kinase: arcC (LPB404_04105).

Modules complete in this genome
- Cysteine biosynthesis, serine => cysteine (M00021)
- Glycolysis, core module involving three-carbon compounds (M00002)
- PRPP biosynthesis, ribose-5P => PRPP (M00005)
- Pentose phosphate pathway, oxidative phase, glucose-6P => ribulose-5P (M00006)
- Glycolysis (Embden-Meyerhof pathway), glucose => pyruvate (M00001)
- Phosphate acetyltransferase-acetate kinase pathway, acetyl-CoA => acetate (M00579)
- Pyruvate oxidation, pyruvate => acetyl-CoA (M00307)
